Arginine and proline metabolism in an organism or community that the file does not name
Subsystem of YT_bin_37_pep (JianfengLiu1/Biohydrogen_GEMs_iMeta), a genome-scale metabolic model of an organism or community that the file does not name. It holds 12 reactions and 7 genes.
The model file names no subsystems; reactions are grouped by the subsystem or pathway that their identifiers have in BiGG, VMH, KEGG or MetaCyc, so a group may be only a fragment of its pathway.

1. Arginine decarboxylase, EC 4.1.1.19
   L-Arginine + H+ → Agmatine + CO2  (cytosol)
   Genes: YT_bin_37_GM000618 or YT_bin_37_GM001066

2. Agmatinase, EC 3.5.3.11
   Agmatine + H2O → Putrescine + Urea  (cytosol)

3. Glutamate 5-kinase, EC 2.7.2.11
   ATP + L-Glutamate → ADP + L-Glutamate 5-phosphate  (cytosol)
   Genes: YT_bin_37_GM001279

4. Glutamate-5-semialdehyde dehydrogenase, EC 1.2.1.41
   L-Glutamate 5-phosphate + H+ + NADPH → L-Glutamate 5-semialdehyde + NADP+ + Phosphate  (cytosol)
   Genes: YT_bin_37_GM001280

5. L-glutamate 5-semialdehyde dehydratase (spontaneous)
   L-Glutamate 5-semialdehyde → 1-Pyrroline-5-carboxylate + H2O + H+  (cytosol)
   Genes: none (spontaneous)

6. Pyrroline-5-carboxylate reductase, EC 1.5.1.2
   1-Pyrroline-5-carboxylate + 2 H+ + NADPH → NADP+ + L-Proline  (cytosol)
   Genes: YT_bin_37_GM001281

7. PROR
   L-Proline ⇌ D-Proline + H+  (cytosol)
   Genes: YT_bin_37_GM000363

8. Pyrroline-5-carboxylate reductase(nadh), EC 1.5.1.2, 1.5.99.8
   1-Pyrroline-5-carboxylate + 2 H+ + NADH → NAD+ + L-Proline  (cytosol)
   Genes: YT_bin_37_GM001281

9. L hydroxyproline reductase  NAD, EC 1.5.1.12, 1.5.1.2
   L 1 Pyrroline 3 hydroxy 5 carboxylate + 2 H+ + NADH → Trans 4 Hydroxy L proline + NAD+  (cytosol)
   Genes: YT_bin_37_GM001281

10. L hydroxyproline reductase  NADP, EC 1.5.1.12, 1.5.1.2
   L 1 Pyrroline 3 hydroxy 5 carboxylate + 2 H+ + NADPH ⇌ Trans 4 Hydroxy L proline + NADP+  (cytosol)
   Genes: YT_bin_37_GM001281

11. Ornithine carbamoyltransferase, EC 2.1.3.3
   Carbamoyl phosphate + Ornithine ⇌ L-Citrulline + H+ + Phosphate  (cytosol)
   Genes: YT_bin_37_GM000113

12. Ornithine Decarboxylase, EC 4.1.1.17
   H+ + Ornithine → CO2 + Putrescine  (cytosol)
   Genes: YT_bin_37_GM000618